Path2Models BMID000000140824: genome-scale metabolic model of Bacillus thuringiensis (strain Al Hakam)
Generated automatically from KEGG and MetaCyc with the SuBliMinaL Toolbox for the Path2Models project (PMID 24180668). The file also holds 1154 placeholder transport steps without genes, one for each metabolite, which are not listed.

The model has 1183 reactions, 2250 metabolites and 859 genes. Metabolites by compartment: intracellular 1109, extracellular 1108, biomass 33.
The model assigns no subsystems; reactions are grouped by the KEGG pathway of their KEGG reaction, so a group may be only a fragment of its pathway. Arrows are two-way because the pipeline did not curate directions.

Subsystems (reactions, genes):
- Purine metabolism: 86, 75
- Pyrimidine metabolism: 73, 62
- Arginine and proline metabolism: 55, 62
- Glycolysis / Gluconeogenesis: 46, 71
- Cysteine and methionine metabolism: 46, 51
- Fatty acid biosynthesis: 43, 25
- Pyruvate metabolism: 40, 74
- Amino sugar and nucleotide sugar metabolism: 33, 39
- Fatty acid degradation: 32, 27
- Alanine, aspartate and glutamate metabolism: 32, 37
- Phenylalanine, tyrosine and tryptophan biosynthesis: 31, 22
- Pentose phosphate pathway: 28, 30
- Valine, leucine and isoleucine degradation: 28, 38
- Carbon fixation pathways in prokaryotes: 27, 59
- Butanoate metabolism: 27, 45
- Folate biosynthesis: 27, 24
- Citrate cycle (TCA cycle): 26, 36
- Glycine, serine and threonine metabolism: 26, 50
- Tryptophan metabolism: 26, 29
- Aminoacyl-tRNA biosynthesis: 26, 34
- Fatty acid elongation: 25, 14
- Glycerophospholipid metabolism: 25, 27
- Methane metabolism: 24, 50
- Reactions with no subsystem: 24, 54
- Glyoxylate and dicarboxylate metabolism: 24, 32
- Valine, leucine and isoleucine biosynthesis: 24, 17
- Starch and sucrose metabolism: 22, 23
- Propanoate metabolism: 22, 33
- One carbon pool by folate: 22, 14
- Nitrogen metabolism: 21, 23
- Tyrosine metabolism: 19, 46
- Pantothenate and CoA biosynthesis: 19, 23
- Histidine metabolism: 19, 30
- Porphyrin and chlorophyll metabolism: 19, 21
- Carbon fixation in photosynthetic organisms: 18, 22
- Fructose and mannose metabolism: 18, 20
- Terpenoid backbone biosynthesis: 17, 15
- Nicotinate and nicotinamide metabolism: 17, 18
- Biotin metabolism: 17, 18
- Biosynthesis of unsaturated fatty acids: 16, 15
- Ubiquinone and other terpenoid-quinone biosynthesis: 16, 17
- Lysine biosynthesis: 16, 20
- Inositol phosphate metabolism: 15, 12
- Phenylalanine metabolism: 15, 19
- Benzoate degradation: 14, 39
- Glycerolipid metabolism: 14, 19
- Peptidoglycan biosynthesis: 14, 19
- Sulfur metabolism: 13, 10
- Thiamine metabolism: 13, 14
- Galactose metabolism: 12, 13
- Glutathione metabolism: 12, 12
- Selenocompound metabolism: 12, 17
- Aminobenzoate degradation: 11, 34
- Lysine degradation: 10, 21
- beta-Alanine metabolism: 10, 14
- Naphthalene degradation: 10, 11
- Riboflavin metabolism: 9, 5
- Vitamin B6 metabolism: 9, 5
- Xylene degradation: 8, 8
- Bisphenol degradation: 8, 5
- Streptomycin biosynthesis: 8, 9
- D-Glutamine and D-glutamate metabolism: 7, 10
- C5-Branched dibasic acid metabolism: 7, 12
- Chloroalkane and chloroalkene degradation: 7, 14
- Polycyclic aromatic hydrocarbon degradation: 7, 10
- Limonene and pinene degradation: 7, 29
- Dioxin degradation: 5, 7
- Pentose and glucuronate interconversions: 4, 8
- Cyanoamino acid metabolism: 4, 9
- Taurine and hypotaurine metabolism: 4, 8
- Geraniol degradation: 4, 3
- Chlorocyclohexane and chlorobenzene degradation: 4, 3
- Phosphonate and phosphinate metabolism: 4, 4
- D-Alanine metabolism: 4, 8
- Polyketide sugar unit biosynthesis: 4, 4
- Lipoic acid metabolism: 4, 3
- Ascorbate and aldarate metabolism: 3, 5
- Synthesis and degradation of ketone bodies: 3, 5
- Biosynthesis of siderophore group nonribosomal peptides: 3, 4
- Glucosinolate biosynthesis: 3, 3
- Tropane, piperidine and pyridine alkaloid biosynthesis: 3, 5
- Isoquinoline alkaloid biosynthesis: 3, 5
- Styrene degradation: 3, 4
- D-Arginine and D-ornithine metabolism: 3, 2
- alpha-Linolenic acid metabolism: 3, 1
- Sphingolipid metabolism: 3, 1
- Penicillin and cephalosporin biosynthesis: 2, 4
- Novobiocin biosynthesis: 2, 4
- Arachidonic acid metabolism: 2, 1
- Toluene degradation: 2, 1
- Sesquiterpenoid and triterpenoid biosynthesis: 2, 1
- Primary bile acid biosynthesis: 2, 1
- Ether lipid metabolism: 2, 1
- Retinol metabolism: 2, 7
- Isoflavonoid biosynthesis: 2, 1
- Caprolactam degradation: 1, 1
- Benzoxazinoid biosynthesis: 1, 1
- Butirosin and neomycin biosynthesis: 1, 2
- Biosynthesis of vancomycin group antibiotics: 1, 1
- Tetracycline biosynthesis: 1, 6
- Aflatoxin biosynthesis: 1, 6
- Ethylbenzene degradation: 1, 22
- Zeatin biosynthesis: 1, 1
- N-Glycan biosynthesis: 1, 1
- Stilbenoid, diarylheptanoid and gingerol biosynthesis: 1, 2
- Biosynthesis of ansamycins: 1, 2

Biomass reaction BIOMASS_REACTION: glycine + L-tyrosine zwitterion + L-aspartate(1-) + L-lysinium(1+) + L-threonine zwitterion + L-isoleucine zwitterion + L-leucine zwitterion + L-valine zwitterion + L-argininium(1+) + L-asparagine zwitterion + glutamate(1-) + L-glutamine zwitterion + L-proline + L-histidine zwitterion + L-alanine zwitterion + L-serine + L-cysteine zwitterion + L-methionine zwitterion + L-phenylalanine + L-tryptophan zwitterion + AMP + GMP(3-) + CMP + UMP(2-) + dAMP + dGMP(2-) + dCMP(2-) + dTMP + glycogen + ATP => ADP + phosphate + biomass